Phenylalanine, tyrosine and tryptophan biosynthesis in an organism or community that the file does not name
Subsystem of SRR9222316.asm1 (Gibbons-Lab/2021_microbiome_course_data), a genome-scale metabolic model of an organism or community that the file does not name. It holds 4 reactions and 5 genes.
The model file names no subsystems; reactions are grouped by the subsystem or pathway that their identifiers have in BiGG, VMH, KEGG or MetaCyc, so a group may be only a fragment of its pathway.

1. Anthranilate synthase 2 (ANS2), EC 4.1.3.27
   Chorismate + Ammonium → Anthranilate + H2O + H+ + Pyruvate  (cytosol)
   Genes: k141_26_32 or k141_26_33 or (k141_26_32 and k141_26_33)

2. L-Arogenate hydro-lyase (AROH), EC 4.2.1.51, 4.2.1.91
   L-Arogenate → CO2 + H2O + L-Phenylalanine  (cytosol)
   Genes: k141_32_10 or k141_71_49

3. Quinate dehydrogenase  NADP (QUIDHy)
   NADP+ + Quinate ⇌ 3-Dehydroquinate + H+ + NADPH  (cytosol)
   Genes: k141_71_41

4. SKDH_1
   3-Dehydroshikimate + H+ + NADH → NAD+ + Shikimate  (cytosol)
   Genes: k141_71_41